Organism: Homo sapiens
Category: Metabolic

Reactions and transport:
1. NADH + Dihydroxyacetone phosphate + Hydrogen Ion => NAD + Glycerol 3-phosphate; catalyst: Glycerol-3-phosphate dehydrogenase [NAD(+)], cytoplasmic (GPD1)
2. Tetradecanoyl-CoA + Glycerol 3-phosphate => Coenzyme A + LPA(14:0/0:0); catalyst: Glycerol-3-phosphate acyltransferase 1, mitochondrial (GPAM)
3. Oleoyl-CoA + LPA(14:0/0:0) => Coenzyme A + PA(14:0/18:1(9Z)); catalyst: 1-acyl-sn-glycerol-3-phosphate acyltransferase alpha (AGPAT1)
4. Water + PA(14:0/18:1(9Z)) => DG(14:0/18:1(9Z)/0:0) + Phosphate; catalyst: Phosphatidate phosphatase LPIN1 (LPIN1)
5. DG(14:0/18:1(9Z)/0:0) + Palmitoleyl-CoA => Coenzyme A + TG(14:0/18:1(9Z)/16:1(9Z)); catalyst: Diacylglycerol O-acyltransferase 1 (DGAT1)

Linked pathways:
Glycolysis via Dihydroxyacetone phosphate

Proteins:
Glycerol-3-phosphate acyltransferase 1, mitochondrial (GPAM, Q9HCL2); Glycerol-3-phosphate dehydrogenase [NAD(+)], cytoplasmic (GPD1, P21695); 1-acyl-sn-glycerol-3-phosphate acyltransferase alpha (AGPAT1, Q99943); Diacylglycerol O-acyltransferase 1 (DGAT1, O75907); Phosphatidate phosphatase LPIN1 (LPIN1, Q14693)

Metabolites:
Coenzyme A; DG(14:0/18:1(9Z)/0:0); Dihydroxyacetone phosphate; Glycerol 3-phosphate; Hydrogen Ion; LPA(14:0/0:0); NAD; NADH; Oleoyl-CoA; PA(14:0/18:1(9Z)); Palmitoleyl-CoA; Phosphate; TG(14:0/18:1(9Z)/16:1(9Z)); Tetradecanoyl-CoA; Water

Description:
A triglyceride (TG, triacylglycerol, TAG, or triacylglyceride) is an ester derived from glycerol and three fatty acids. Triglycerides are the main constituents of body fat in humans and other animals, as well as vegetable fat. They are also present in the blood to enable the bidirectional transference of adipose fat and blood glucose from the liver, and are a major component of human skin oils. (Wikipedia) De novo biosynthesis of triglycerides is also known as the phosphatidic acid pathway, and it is mainly associated with the liver and adipose tissue. All membrane-localized enzymes are coloured dark green in the image. First, dihydroxyacetone phosphate (or glycerone phosphate) from glycolysis is used by the cytosolic enzyme glycerol-3-phosphate dehydrogenase [NAD(+)] to synthesize sn-glycerol 3-phosphate. Second, the mitochondrial outer membrane enzyme glycerol-3-phosphate acyltransferase esterifies an acyl-group to the sn-1 position of sn-glycerol 3-phosphate to form 1-acyl-sn-glycerol 3-phosphate (lysophosphatidic acid or LPA). The next three steps are localized to the endoplasmic reticulum membrane. The enzyme 1-acyl-sn-glycerol-3-phosphate acyltransferase converts LPA into phosphatidic acid (1,2-diacyl-sn-glycerol 3-phosphate) by esterifying an acyl-group to the sn-2 position of the glycerol backbone. Next, magnesium-dependent phosphatidate phosphatase catalyzes the conversion of phosphatidic acid into diacylglycerol. Last, the enzyme diacylglycerol O-acyltransferase synthesizes triacylglycerol from diacylglycerol and a fatty acyl-CoA.

References:
PMID 18238778, PMID 21873652, PMID 16214399, PMID 8944226, PMID 24549054, PMID 7772607, PMID 14702039, PMID 17974005

Pathway: De Novo Triacylglycerol Biosynthesis TG(14:0/18:1(9Z)/16:1(9Z)) (SMP0016472, PW017347)